Pathway: Lipoic acid metabolism - Bacillus amyloliquefaciens DSM 7
KEGG pathway bao00785
Organism: Bacillus amyloliquefaciens DSM 7 (Prokaryotes > Bacteria > Bacilli > Bacillus)
Projected from a reference pathway through KEGG orthologs, so not all of it need apply to this organism.
Class: Metabolism > Metabolism of cofactors and vitamins

Pyruvate oxidation, pyruvate => acetyl-CoA (module M00307, complete in this genome):
1. Pyruvate + Thiamin diphosphate => 2-(alpha-Hydroxyethyl)thiamine diphosphate. Pyruvate + Thiamin diphosphate <=> 2-(alpha-Hydroxyethyl)thiamine diphosphate + CO2 (R00014, EC 1.2.4.1). Catalysed by pyruvate dehydrogenase E1 component subunit alpha: pdhA (BAMF_1533); pyruvate dehydrogenase E1 component subunit beta: pdhB (BAMF_1534).
2. 2-(alpha-Hydroxyethyl)thiamine diphosphate + Enzyme N6-(lipoyl)lysine <=> [Dihydrolipoyllysine-residue acetyltransferase] S-acetyldihydrolipoyllysine + Thiamin diphosphate (R03270, EC 1.2.4.1). Catalysed by pyruvate dehydrogenase E1 component subunit alpha: pdhA; pyruvate dehydrogenase E1 component subunit beta: pdhB.
3. [Dihydrolipoyllysine-residue acetyltransferase] S-acetyldihydrolipoyllysine => Acetyl-CoA + Enzyme N6-(dihydrolipoyl)lysine. Acetyl-CoA + Enzyme N6-(dihydrolipoyl)lysine <=> CoA + [Dihydrolipoyllysine-residue acetyltransferase] S-acetyldihydrolipoyllysine (R02569, EC 2.3.1.12). Catalysed by pyruvate dehydrogenase E2 component (dihydrolipoyllysine-residue acetyltransferase): acoC (BAMF_0783), pdhC (BAMF_1535).
Alternative to steps 1-3: Pyruvate => Acetyl-CoA. Pyruvate + CoA + NAD+ <=> Acetyl-CoA + CO2 + NADH + H+ (R00209, EC 1.2.1.104). Catalysed by pyruvate dehydrogenase E1 component subunit alpha: pdhA; pyruvate dehydrogenase E1 component subunit beta: pdhB; dihydrolipoyl dehydrogenase: acoL (BAMF_0784), pdhD (BAMF_1536), lpdV (BAMF_2303); pyruvate dehydrogenase E2 component (dihydrolipoyllysine-residue acetyltransferase): acoC, pdhC.
4. Enzyme N6-(dihydrolipoyl)lysine <=> Enzyme N6-(lipoyl)lysine. Enzyme N6-(dihydrolipoyl)lysine + NAD+ <=> Enzyme N6-(lipoyl)lysine + NADH + H+ (R07618, EC 1.8.1.4). Catalysed by dihydrolipoyl dehydrogenase: acoL, pdhD, lpdV.

Glycine cleavage system (module M00621, complete in this genome):
1. Glycine + Lipoylprotein <=> [Protein]-S8-aminomethyldihydrolipoyllysine + CO2 (R03425, EC 1.4.4.2). Catalysed by glycine cleavage system P protein (glycine dehydrogenase) subunit 1: gcvPA (BAMF_2359); glycine cleavage system P protein (glycine dehydrogenase) subunit 2: gcvPB (BAMF_2358).
2. [Protein]-S8-aminomethyldihydrolipoyllysine + Tetrahydrofolate <=> Dihydrolipoylprotein + 5,10-Methylenetetrahydrofolate + Ammonia (R04125, EC 2.1.2.10). Catalysed by glycine cleavage system T protein (aminomethyltransferase): gcvT (BAMF_2360).
3. Dihydrolipoylprotein <=> Lipoylprotein. Dihydrolipoylprotein + NAD+ <=> Lipoylprotein + NADH + H+ (R03815, EC 1.8.1.4). Catalysed by dihydrolipoyl dehydrogenase: acoL, pdhD, lpdV.
4. From the substrate of step 2: Glycine + Tetrahydrofolate => Ammonia + 5,10-Methylenetetrahydrofolate. Glycine + Tetrahydrofolate + NAD+ <=> 5,10-Methylenetetrahydrofolate + Ammonia + CO2 + NADH + H+ (R01221, EC 1.4.1.27). Catalysed by glycine cleavage system P protein (glycine dehydrogenase) subunit 1: gcvPA; glycine cleavage system P protein (glycine dehydrogenase) subunit 2: gcvPB; dihydrolipoyl dehydrogenase: acoL, pdhD, lpdV; glycine cleavage system T protein (aminomethyltransferase): gcvT; glycine cleavage system H protein: yusH (BAMF_3120).

Lipoic acid biosynthesis, animals and bacteria, octanoyl-ACP => dihydrolipoyl-H => dihydrolipoyl-E2 (module M00883, complete in this genome):
1. Octanoyl-[acp] => [Glycine cleavage system H]-N6-octanoyl-L-lysine. Octanoyl-[acp] + Glycine cleavage system H <=> [Glycine cleavage system H]-N6-octanoyl-L-lysine + Acyl-carrier protein (R12428, EC 2.3.1.181). Catalysed by lipoyl(octanoyl) transferase: yqhM (BAMF_2356).
2. [Glycine cleavage system H]-N6-octanoyl-L-lysine => Dihydrolipoylprotein. [Glycine cleavage system H]-N6-octanoyl-L-lysine + [Fe-S] cluster scaffold protein carrying a [4Fe-4S]2+ cluster + 2 S-Adenosyl-L-methionine + 2 Reduced [2Fe-2S] ferredoxin + 8 H+ <=> Dihydrolipoylprotein + [Fe-S] cluster scaffold protein + 2 Hydrogen sulfide + 4 Fe2+ + 2 L-Methionine + 2 5'-Deoxyadenosine + 2 Oxidized [2Fe-2S] ferredoxin (R12424, EC 2.8.1.8). Catalysed by lipoyl synthase: lipA (BAMF_3036).
3. Dihydrolipoylprotein => Enzyme N6-(dihydrolipoyl)lysine. Dihydrolipoylprotein + Lipoyl-carrier protein E2 <=> Glycine cleavage system H + Enzyme N6-(dihydrolipoyl)lysine (R12432, EC 2.3.1.204). Catalysed by lipoyl-[GcvH]:protein N-lipoyltransferase: ywfL (BAMF_3595).

Further reactions:
[Lipoyl-carrier protein E2]-N6-octanoyl-L-lysine => Enzyme N6-(dihydrolipoyl)lysine. [Lipoyl-carrier protein E2]-N6-octanoyl-L-lysine + [Fe-S] cluster scaffold protein carrying a [4Fe-4S]2+ cluster + 2 S-Adenosyl-L-methionine + 2 Reduced [2Fe-2S] ferredoxin + 8 H+ <=> Enzyme N6-(dihydrolipoyl)lysine + [Fe-S] cluster scaffold protein + 2 Hydrogen sulfide + 4 Fe2+ + 2 L-Methionine + 2 5'-Deoxyadenosine + 2 Oxidized [2Fe-2S] ferredoxin (R12423, EC 2.8.1.8). Catalysed by lipoyl synthase: lipA.
Links Enzyme N6-(dihydrolipoyl)lysine + 2-Methylpropanoyl-CoA and [Dihydrolipoyllysine-residue (2-methylpropanoyl)transferase] S-(2-methylpropanoyl)dihydrolipoyllysine. 2-Methylpropanoyl-CoA + Enzyme N6-(dihydrolipoyl)lysine <=> CoA + [Dihydrolipoyllysine-residue (2-methylpropanoyl)transferase] S-(2-methylpropanoyl)dihydrolipoyllysine (R02662, EC 2.3.1.168). Catalysed by 2-oxoisovalerate dehydrogenase E2 component (dihydrolipoyl transacylase): bkdB (BAMF_2300).
Links Enzyme N6-(dihydrolipoyl)lysine + (S)-2-Methylbutanoyl-CoA and [Dihydrolipoyllysine-residue (2-methylpropanoyl)transferase] S-(2-methylbutanoyl)dihydrolipoyllysine. (S)-2-Methylbutanoyl-CoA + Enzyme N6-(dihydrolipoyl)lysine <=> CoA + [Dihydrolipoyllysine-residue (2-methylpropanoyl)transferase] S-(2-methylbutanoyl)dihydrolipoyllysine (R03174, EC 2.3.1.168). Catalysed by 2-oxoisovalerate dehydrogenase E2 component (dihydrolipoyl transacylase): bkdB.
Links Enzyme N6-(dihydrolipoyl)lysine + 3-Methylbutanoyl-CoA and [Dihydrolipoyllysine-residue (2-methylpropanoyl)transferase] S-(3-methylbutanoyl)dihydrolipoyllysine. 3-Methylbutanoyl-CoA + Enzyme N6-(dihydrolipoyl)lysine <=> CoA + [Dihydrolipoyllysine-residue (2-methylpropanoyl)transferase] S-(3-methylbutanoyl)dihydrolipoyllysine (R04097, EC 2.3.1.168). Catalysed by 2-oxoisovalerate dehydrogenase E2 component (dihydrolipoyl transacylase): bkdB.
2-Oxoglutarate + Thiamin diphosphate => 3-Carboxy-1-hydroxypropyl-ThPP. 2-Oxoglutarate + Thiamin diphosphate <=> 3-Carboxy-1-hydroxypropyl-ThPP + CO2 (R00621, EC 1.2.4.2). Catalysed by 2-oxoglutarate dehydrogenase E1 component: odhA (BAMF_2009).
3-Carboxy-1-hydroxypropyl-ThPP + Enzyme N6-(lipoyl)lysine <=> [Dihydrolipoyllysine-residue succinyltransferase] S-succinyldihydrolipoyllysine + Thiamin diphosphate (R03316, EC 1.2.4.2). Catalysed by 2-oxoglutarate dehydrogenase E1 component: odhA.
Links Thiamin diphosphate + 3-Methyl-2-oxobutanoic acid and 2-Methyl-1-hydroxypropyl-ThPP. 3-Methyl-2-oxobutanoic acid + Thiamin diphosphate <=> 2-Methyl-1-hydroxypropyl-ThPP + CO2 (R07599, EC 1.2.4.4). Catalysed by 2-oxoisovalerate dehydrogenase E1 component subunit alpha: bkdAA (BAMF_2302); 2-oxoisovalerate dehydrogenase E1 component subunit beta: bkdAB (BAMF_2301).
Links 2-Methyl-1-hydroxypropyl-ThPP + Enzyme N6-(lipoyl)lysine and Thiamin diphosphate + [Dihydrolipoyllysine-residue (2-methylpropanoyl)transferase] S-(2-methylpropanoyl)dihydrolipoyllysine. 2-Methyl-1-hydroxypropyl-ThPP + Enzyme N6-(lipoyl)lysine <=> [Dihydrolipoyllysine-residue (2-methylpropanoyl)transferase] S-(2-methylpropanoyl)dihydrolipoyllysine + Thiamin diphosphate (R07600, EC 1.2.4.4). Catalysed by 2-oxoisovalerate dehydrogenase E1 component subunit alpha: bkdAA; 2-oxoisovalerate dehydrogenase E1 component subunit beta: bkdAB.
Links Thiamin diphosphate + 4-Methyl-2-oxopentanoate and 3-Methyl-1-hydroxybutyl-ThPP. 4-Methyl-2-oxopentanoate + Thiamin diphosphate <=> 3-Methyl-1-hydroxybutyl-ThPP + CO2 (R07601, EC 1.2.4.4). Catalysed by 2-oxoisovalerate dehydrogenase E1 component subunit alpha: bkdAA; 2-oxoisovalerate dehydrogenase E1 component subunit beta: bkdAB.
Links 3-Methyl-1-hydroxybutyl-ThPP + Enzyme N6-(lipoyl)lysine and Thiamin diphosphate + [Dihydrolipoyllysine-residue (2-methylpropanoyl)transferase] S-(3-methylbutanoyl)dihydrolipoyllysine. 3-Methyl-1-hydroxybutyl-ThPP + Enzyme N6-(lipoyl)lysine <=> [Dihydrolipoyllysine-residue (2-methylpropanoyl)transferase] S-(3-methylbutanoyl)dihydrolipoyllysine + Thiamin diphosphate (R07602, EC 1.2.4.4). Catalysed by 2-oxoisovalerate dehydrogenase E1 component subunit alpha: bkdAA; 2-oxoisovalerate dehydrogenase E1 component subunit beta: bkdAB.
Links Thiamin diphosphate + (S)-3-Methyl-2-oxopentanoic acid and 2-Methyl-1-hydroxybutyl-ThPP. (S)-3-Methyl-2-oxopentanoic acid + Thiamin diphosphate <=> 2-Methyl-1-hydroxybutyl-ThPP + CO2 (R07603, EC 1.2.4.4). Catalysed by 2-oxoisovalerate dehydrogenase E1 component subunit alpha: bkdAA; 2-oxoisovalerate dehydrogenase E1 component subunit beta: bkdAB.
Links 2-Methyl-1-hydroxybutyl-ThPP + Enzyme N6-(lipoyl)lysine and Thiamin diphosphate + [Dihydrolipoyllysine-residue (2-methylpropanoyl)transferase] S-(2-methylbutanoyl)dihydrolipoyllysine. 2-Methyl-1-hydroxybutyl-ThPP + Enzyme N6-(lipoyl)lysine <=> [Dihydrolipoyllysine-residue (2-methylpropanoyl)transferase] S-(2-methylbutanoyl)dihydrolipoyllysine + Thiamin diphosphate (R07604, EC 1.2.4.4). Catalysed by 2-oxoisovalerate dehydrogenase E1 component subunit alpha: bkdAA; 2-oxoisovalerate dehydrogenase E1 component subunit beta: bkdAB.
[Dihydrolipoyllysine-residue succinyltransferase] S-glutaryldihydrolipoyllysine => Enzyme N6-(dihydrolipoyl)lysine + Glutaryl-CoA. Glutaryl-CoA + Enzyme N6-(dihydrolipoyl)lysine <=> CoA + [Dihydrolipoyllysine-residue succinyltransferase] S-glutaryldihydrolipoyllysine (R02571, EC 2.3.1.61). Catalysed by 2-oxoglutarate dehydrogenase E2 component (dihydrolipoamide succinyltransferase): odhB (BAMF_2008).
[Dihydrolipoyllysine-residue succinyltransferase] S-succinyldihydrolipoyllysine => Succinyl-CoA + Enzyme N6-(dihydrolipoyl)lysine. Succinyl-CoA + Enzyme N6-(dihydrolipoyl)lysine <=> CoA + [Dihydrolipoyllysine-residue succinyltransferase] S-succinyldihydrolipoyllysine (R02570, EC 2.3.1.61). Catalysed by 2-oxoglutarate dehydrogenase E2 component (dihydrolipoamide succinyltransferase): odhB.
(R)-Lipoate => Lipoyl-AMP. ATP + (R)-Lipoate <=> Diphosphate + Lipoyl-AMP (R07770, EC 6.3.1.20). Catalysed by lipoate---protein ligase: yhfJ (BAMF_1114).
Octanoic acid => [Lipoyl-carrier protein E2]-N6-octanoyl-L-lysine. ATP + Octanoic acid + Lipoyl-carrier protein E2 <=> [Lipoyl-carrier protein E2]-N6-octanoyl-L-lysine + AMP + Diphosphate (R12429, EC 6.3.1.20). Catalysed by lipoate---protein ligase: yhfJ.
(R)-Lipoate => Lipoylprotein. ATP + (R)-Lipoate + Glycine cleavage system H <=> Lipoylprotein + AMP + Diphosphate (R12433, EC 6.3.1.20). Catalysed by lipoate---protein ligase: yhfJ.
Dihydrolipoate => Dihydrolipoyl-AMP. ATP + Dihydrolipoate <=> Dihydrolipoyl-AMP + Diphosphate (R12434). Catalysed by lipoate---protein ligase: yhfJ.
(R)-Lipoate => Enzyme N6-(lipoyl)lysine. ATP + (R)-Lipoate + Lipoyl-carrier protein E2 <=> Enzyme N6-(lipoyl)lysine + AMP + Diphosphate (R12449, EC 6.3.1.20). Catalysed by lipoate---protein ligase: yhfJ.

Modules complete in this genome:
Glycine cleavage system (M00621)
Pyruvate oxidation, pyruvate => acetyl-CoA (M00307)
Lipoic acid biosynthesis, animals and bacteria, octanoyl-ACP => dihydrolipoyl-H => dihydrolipoyl-E2 (M00883)
